One subsystem of Achromobacter xylosoxidans GCA_001299055.1 (cristalzucsd/Achromobacter_xylosoxidans), a genome-scale metabolic model of Achromobacter xylosoxidans: 3 reactions and 7 genes.
The model file names no subsystems; reactions are grouped by the subsystem or pathway that their identifiers have in BiGG, VMH, KEGG or MetaCyc, so a group may be only a fragment of its pathway.

- ATP + Bicarbonate + 3-Methylbut-2-enoyl-CoA -> H+ + ADP + Phosphate + 3-Methylglutaconyl-CoA in the cytoplasm. Methylcrotonoyl-CoA carboxylase (EC 6.4.1.4), encoded by G_CUJ47933__46__1 [CUJ47933.1] and G_CUJ47949__46__1 [CUJ47949.1].
- H2O + 3-Methylglutaconyl-CoA <-> Hydroxymethylglutaryl CoA in the cytoplasm. Methylglutaconyl-CoA hydratase (EC 4.2.1.18), encoded by G_CUJ20053__46__1 [CUJ20053.1] or G_CUJ14786__46__1 [CUJ14786.1].
- NAD+ + 4-Methyl-2-oxopentanoate + CoA <-> NADH + CO2 + Isovaleryl-CoA in the cytoplasm. 2-oxoisovalerate dehydrogenase (acylating; 4-methyl-2-oxopentaoate) (EC 1.2.1, 1.2.1.25), encoded by G_CUJ22298__46__1 [CUJ22298.1] and G_CUJ22328__46__1 [CUJ22328.1] and G_CUJ22283__46__1 [CUJ22283.1] and G_CUJ22298__46__1 [CUJ22298.1].

Subsystem: Valine, leucine and isoleucine degradation